Fatty acid biosynthesis in Kosakonia sacchari SP1
Subsystem of KBase model GCF_000300455.3, a genome-scale metabolic model of Kosakonia sacchari SP1. It holds 29 reactions and 23 genes.
The model file names no subsystems; reactions are grouped by the subsystem or pathway that their identifiers have in BiGG, VMH, KEGG or MetaCyc, so a group may be only a fragment of its pathway.

reaction | equation | compartment | EC | gene rule | PMID
biotin-carboxyl-carrier-protein:carbon-dioxide ligase (ADP-forming) | ATP + H2CO3 + Holo-[carboxylase] <-> ADP + Phosphate + H+ + Carboxybiotin-carboxyl-carrier protein | cytosol | 6.3.4.14 | accB and accC and birA | -
Dodecanoyl-[acyl-carrier protein]:malonyl-CoA C-acyltransferase(decarboxylating, oxoacyl- and enoyl-reducing) | NADH + 2 H+ + (2E)-Dodecenoyl-[acp] -> NAD + Dodecanoyl-ACP | cytosol | 1.3.1.9, 2.3.1.86 | fabI | -
dodecanoyl-[acyl-carrier-protein]:malonyl-[acyl-carrier-protein] C-acyltransferase (decarboxylating) | Dodecanoyl-ACP + Malonyl-acyl-carrierprotein- -> CO2 + 3-oxotetradecanoyl-acp + ACP | cytosol | 2.3.1.179, 2.3.1.180, 2.3.1.41 | (C813_RS37515 and C813_RS36655 and fabF and fabF) or fabB | -
(3R)-3-Hydroxytetradecanoyl-[acyl-carrier-protein]:NADP+ oxidoreductase | NADP + HMA <-> NADPH + 3-oxotetradecanoyl-acp | cytosol | 1.1.1.100, 2.3.1.85, 2.3.1.86 | C813_RS31730 and C813_RS37075 and C813_RS37205 and C813_RS37085 and C813_RS37190 and C813_RS40070 and C813_RS35190 and fabG and C813_RS37535 | -
[Acyl-carrier-protein] acetyltransferase | CoA + H+ + hexadecanoyl-acp <-> Palmitoyl-CoA + ACP | cytosol | - | fabD and mdcH and C813_RS37475 and C813_RS37510 | -
Malonyl-CoA:[acyl-carrier-protein] S-malonyltransferase | H+ + Malonyl-CoA + ACP <-> CoA + Malonyl-acyl-carrierprotein- | cytosol | 2.3.1.39, 2.3.1.85, 2.3.1.86 | C813_RS37510 and mdcH and C813_RS37475 and fabD | -
butyryl-[acyl-carrier protein]:malonyl-[acyl-carrier-protein] C-acyltransferase (decarboxylating) | Butyryl-ACP + Malonyl-acyl-carrierprotein- -> CO2 + 3-Oxohexanoyl-[acp] + ACP | cytosol | 2.3.1.179, 2.3.1.180, 2.3.1.41 | (C813_RS37515 and C813_RS36655 and fabF and fabF) or fabB | -
(3R)-3-Hydroxyhexanoyl-[acyl-carrier-protein]:NADP+ oxidoreductase | NADP + D-3-Hydroxyhexanoyl-[acp] <-> NADPH + 3-Oxohexanoyl-[acp] | cytosol | 1.1.1.100, 2.3.1.85, 2.3.1.86 | C813_RS31730 and C813_RS37075 and C813_RS37205 and C813_RS37085 and C813_RS37190 and C813_RS40070 and C813_RS35190 and fabG and C813_RS37535 | -
acetyl-CoA:[acyl-carrier-protein] S-acetyltransferase | Acetyl-CoA + ACP <-> CoA + Acetyl-ACP | cytosol | 2.3.1.179, 2.3.1.180, 2.3.1.38 | fabF and C813_RS36655 and C813_RS37515 and fabF | -
Acyl-[acyl-carrier-protein]:malonyl-[acyl-carrier-protein] C-acyltransferase (decarboxylating) | Malonyl-acyl-carrierprotein- + Acetyl-ACP -> CO2 + Acetoacetyl-ACP + ACP | cytosol | 2.3.1.179, 2.3.1.180, 2.3.1.41 | (fabF and C813_RS36655 and C813_RS37515 and fabF) or fabB | -
(3R)-3-Hydroxybutanoyl-[acyl-carrier protein]:NADP+ oxidoreductase | NADP + (R)-3-Hydroxybutanoyl-[acyl-carrier protein] <-> NADPH + Acetoacetyl-ACP | cytosol | 1.1.1.100, 2.3.1.85, 2.3.1.86 | C813_RS31730 and C813_RS37075 and C813_RS37205 and C813_RS37085 and C813_RS37190 and C813_RS40070 and C813_RS35190 and fabG and C813_RS37535 | -
fatty-acyl-ACP synthase (n-C14:0ACP), mitochondrial | H2O + 2 NADP + CO2 + Myristoyl-ACP + ACP -> 2 NADPH + 2 H+ + Dodecanoyl-ACP + Malonyl-acyl-carrierprotein- | cytosol | - | - | -
hexanoyl-[acyl-carrier protein]:malonyl-[acyl-carrier-protein] C-acyltransferase (decarboxylating) | H+ + Hexanoyl-ACP + Malonyl-acyl-carrierprotein- -> CO2 + 3-oxooctanoyl-acp + ACP | cytosol | 2.3.1.179, 2.3.1.180, 2.3.1.41 | (C813_RS37515 and C813_RS36655 and fabF and fabF) or fabB | -
(3R)-3-Hydroxyoctanoyl-[acyl-carrier-protein]:NADP+ oxidoreductase | NADP + (R)-3-Hydroxyoctanoyl-[acyl-carrier protein] <-> NADPH + H+ + 3-oxooctanoyl-acp | cytosol | 1.1.1.100, 2.3.1.85, 2.3.1.86 | C813_RS31730 and C813_RS37075 and C813_RS37205 and C813_RS37085 and C813_RS37190 and C813_RS40070 and C813_RS35190 and fabG and C813_RS37535 | -
Decanoyl-[acyl-carrier protein]:malonyl-[acyl-carrier-protein] C-acyltransferase (decarboxylating) | Decanoyl-ACP + Malonyl-acyl-carrierprotein- -> CO2 + 3-oxododecanoyl-acp + ACP | cytosol | 2.3.1.179, 2.3.1.180, 2.3.1.41 | (C813_RS37515 and C813_RS36655 and fabF and fabF) or fabB | -
(3R)-3-Hydroxydodecanoyl-[acyl-carrier-protein]:NADP+ oxidoreductase | NADP + D-3-Hydroxydodecanoyl-[acp] <-> NADPH + 3-oxododecanoyl-acp | cytosol | 1.1.1.100, 2.3.1.85, 2.3.1.86 | C813_RS31730 and C813_RS37075 and C813_RS37205 and C813_RS37085 and C813_RS37190 and C813_RS40070 and C813_RS35190 and fabG and C813_RS37535 | -
Tetradecanoyl-[acyl-carrier protein]:malonyl-[acyl-carrier-protein] C-acyltransferase (decarboxylating) | Myristoyl-ACP + Malonyl-acyl-carrierprotein- -> CO2 + 3-oxohexadecanoyl-acp + ACP | cytosol | 2.3.1.179, 2.3.1.180, 2.3.1.41 | (fabF and C813_RS36655 and C813_RS37515 and fabF) or fabB | -
(3R)-3-Hydroxypalmitoyl-[acyl-carrier-protein]:NADP+ oxidoreductase | NADP + R-3-hydroxypalmitoyl-acyl-carrierprotein- <-> NADPH + 3-oxohexadecanoyl-acp | cytosol | 1.1.1.100, 2.3.1.85, 2.3.1.86 | C813_RS31730 and C813_RS37075 and C813_RS37205 and C813_RS37085 and C813_RS37190 and C813_RS40070 and C813_RS35190 and fabG and C813_RS37535 | -
Octanoyl-[acyl-carrier protein]:malonyl-[acyl-carrier-protein] C-acyltransferase (decarboxylating) | Octanoyl-ACP + Malonyl-acyl-carrierprotein- -> CO2 + 3-oxodecanoyl-acp + ACP | cytosol | 2.3.1.179, 2.3.1.180, 2.3.1.41 | (C813_RS37515 and C813_RS36655 and fabF and fabF) or fabB | -
(3R)-3-Hydroxydecanoyl-[acyl-carrier-protein]:NADP+ oxidoreductase | NADP + (R)-3-Hydroxydecanoyl-[acyl-carrier protein] <-> NADPH + H+ + 3-oxodecanoyl-acp | cytosol | 1.1.1.100, 2.3.1.85, 2.3.1.86 | C813_RS31730 and C813_RS37075 and C813_RS37205 and C813_RS37085 and C813_RS37190 and C813_RS40070 and C813_RS35190 and fabG and C813_RS37535 | -
Decanoyl-[acyl-carrier protein]:malonyl-CoA C-acyltransferase(decarboxylating, oxoacyl- and enoyl-reducing) | NADH + 2 H+ + (2E)-Decenoyl-[acp] -> NAD + Decanoyl-ACP | cytosol | 1.3.1.9, 2.3.1.86 | fabI | -
Butyryl-[acyl-carrier protein]:malonyl-CoA C-acyltransferase(decarboxylating, oxoacyl- and enoyl-reducing) | NADH + 2 H+ + But-2-enoyl-[acyl-carrier protein] -> NAD + Butyryl-ACP | cytosol | 1.3.1.9, 2.3.1.86 | fabI | -
rxn07579 | NADH + H+ + (2E)-Octadecenoyl-[acp] <-> NAD + Stearoyl-[acyl-carrier protein] | cytosol | 1.3.1.-, 1.3.1.9 | fabI | -
fatty-acid--CoA ligase (hexadecenoate), peroxisomal | ATP + CoA + hexadecenoate -> PPi + AMP + Hexadecenoyl-CoA | cytosol | - | fadD and C813_RS26495 | -
Octanoyl-[acyl-carrier protein]:malonyl-CoA C-acyltransferase(decarboxylating, oxoacyl- and enoyl-reducing) | NADH + H+ + (2E)-Octenoyl-[acp] -> NAD + Octanoyl-ACP | cytosol | 1.3.1.9, 2.3.1.86 | fabI | -
Palmitate:CoA ligase (AMP-forming) | ATP + CoA + Palmitate -> PPi + AMP + H+ + Palmitoyl-CoA | cytosol | 6.2.1.3 | fadD and C813_RS26495 | -
Hexadecanoyl-[acyl-carrier protein]:malonyl-CoA C-acyltransferase(decarboxylating, oxoacyl- and enoyl-reducing) | NADH + H+ + (2E)-Hexadecenoyl-[acp] -> NAD + hexadecanoyl-acp | cytosol | 1.3.1.9, 2.3.1.86 | fabI | -
Tetradecanoyl-[acyl-carrier protein]:malonyl-CoA C-acyltransferase(decarboxylating, oxoacyl- and enoyl-reducing) | NADH + 2 H+ + (2E)-Tetradecenoyl-[acp] -> NAD + Myristoyl-ACP | cytosol | 1.3.1.9, 2.3.1.86 | fabI | -
Hexanoyl-[acyl-carrier protein]:malonyl-CoA C-acyltransferase(decarboxylating, oxoacyl- and enoyl-reducing) | NADH + H+ + (2E)-Hexenoyl-[acp] -> NAD + Hexanoyl-ACP | cytosol | 1.3.1.9, 2.3.1.86 | fabI | -